Cardiolipin Biosynthesis CL(10:0/12:0/i-15:0/i-22:0) (PW178553)

Organism: Homo sapiens
Category: Metabolic

Description
Cardiolipin (CL) is an important component of the inner mitochondrial membrane where it constitutes about 20% of the total lipid composition. It is essential for the optimal function of numerous enzymes that are involved in mitochondrial energy metabolism (Wikipedia). Cardiolipin biosynthesis occurs mainly in the mitochondria, but there also exists an alternative synthesis route for CDP-diacylglycerol that takes place in the endoplasmic reticulum. This second route may supplement this pathway. All membrane-localized enzymes are coloured dark green in the image. First, dihydroxyacetone phosphate (or glycerone phosphate) from glycolysis is used by the cytosolic enzyme glycerol-3-phosphate dehydrogenase [NAD(+)] to synthesize sn-glycerol 3-phosphate. Second, the mitochondrial outer membrane enzyme glycerol-3-phosphate acyltransferase esterifies an acyl-group to the sn-1 position of sn-glycerol 3-phosphate to form 1-acyl-sn-glycerol 3-phosphate (lysophosphatidic acid or LPA). Third, the enzyme 1-acyl-sn-glycerol-3-phosphate acyltransferase converts LPA into phosphatidic acid (PA or 1,2-diacyl-sn-glycerol 3-phosphate) by esterifying an acyl-group to the sn-2 position of the glycerol backbone. PA is then transferred to the inner mitochondrial membrane to continue cardiolipin synthesis. Fourth, magnesium-dependent phosphatidate cytidylyltransferase catalyzes the conversion of PA into CDP-diacylglycerol. Fifth, CDP-diacylglycerol--glycerol-3-phosphate 3-phosphatidyltransferase synthesizes phosphatidylglycerophosphate (PGP). Sixth, phosphatidylglycerophosphatase and protein-tyrosine phosphatase dephosphorylates PGP to form phosphatidylglycerol (PG). Last, cardiolipin synthase catalyzes the synthesis of cardiolipin by transferring a phosphatidyl group from a second CDP-diacylglycerol to PG. It requires a divalent metal cation cofactor.

Proteins
Glycerol-3-phosphate dehydrogenase [NAD(+)], cytoplasmic (GPD1, P21695); 1-Acyl-sn-glycerol-3-phosphate acyltransferase epsilon (AGPAT5, Q9NUQ2); Phosphatidate cytidylyltransferase 2 (CDS2, O95674); CDP-diacylglycerol--glycerol-3-phosphate 3-phosphatidyltransferase, mitochondrial (PGS1, Q32NB8); Phosphatidylglycerophosphatase and protein-tyrosine phosphatase 1 (PTPMT1, Q8WUK0); Cardiolipin synthase (CRLS1, Q9UJA2); Glycerol-3-phosphate acyltransferase

Genes in the diagram
GPAM

Metabolites
CDP-DG(10:0/12:0); CDP-DG(i-15:0/i-22:0); Coenzyme A; Cytidine monophosphate; Cytidine triphosphate; Decanoyl-CoA; Dihydroxyacetone phosphate; Glycerol 3-phosphate; Hydrogen Ion; Lauroyl-CoA; LysoPA(10:0/0:0); NAD; NADH; PA(10:0/12:0); PG(16:0/16:0); PGP(10:0/12:0); Phosphate; Pyrophosphate; Water

Reactions among these elements
1. Dihydroxyacetone phosphate + NADH => Glycerol 3-phosphate + NAD; catalyst: Glycerol-3-phosphate dehydrogenase [NAD(+)], cytoplasmic (GPD1)
2. Decanoyl-CoA + Glycerol 3-phosphate => Coenzyme A + LysoPA(10:0/0:0); catalyst: Glycerol-3-phosphate acyltransferase (GPAM), glycerol-3-phosphate acyltransferase
3. LysoPA(10:0/0:0) + Lauroyl-CoA => Coenzyme A + PA(10:0/12:0); catalyst: 1-Acyl-sn-glycerol-3-phosphate acyltransferase epsilon

References
PMID 16678169, PMID 21173190, PMID 22409430, PMID 16460752